One subsystem of P2_G7 (Mvgnu/glyclact), a genome-scale metabolic model of an organism or community that the file does not name: 158 reactions and 171 genes.
The model file names no subsystems; reactions are grouped by the subsystem or pathway that their identifiers have in BiGG, VMH, KEGG or MetaCyc, so a group may be only a fragment of its pathway.

- 4-aminobenzoyl-glutamate + H2O <-> 4-Aminobenzoate + L-Glutamate in the cytosol. P-aminobenzoyl-glutamate hydrolase, encoded by DPBBEEMP_03792 and DPBBEEMP_03793.
- 4-Aminobenzoate + 6-hydroxymethyl-dihydropterin pyrophosphate -> Dihydropteroate + Diphosphate in the cytosol. Dihydropteroate synthase (EC 2.5.1.15), encoded by DPBBEEMP_01029.
- ATP + Dihydropteroate + L-Glutamate -> ADP + 7,8-Dihydrofolate + H+ + Phosphate in the cytosol. Dihydrofolate synthase (EC 6.3.2.12, 6.3.2.17), encoded by DPBBEEMP_00040.
- 7,8-Dihydrofolate + H+ + NADPH <-> NADP+ + 5,6,7,8-Tetrahydrofolate in the cytosol. Dihydrofolate reductase (EC 1.5.1.3), encoded by DPBBEEMP_01771 or DPBBEEMP_03802.
- ATP + L-Cysteine + L-Glutamate -> ADP + Gamma-L-Glutamyl-L-cysteine + H+ + Phosphate in the cytosol. Gamma-glutamylcysteine synthetase (EC 6.3.2.2), encoded by DPBBEEMP_03629.
- ATP + Gamma-L-Glutamyl-L-cysteine + Glycine -> ADP + Reduced glutathione + H+ + Phosphate in the cytosol. Glutathione synthetase (EC 6.3.2.3), encoded by DPBBEEMP_01305.
- Formaldehyde + Reduced glutathione <-> Hydroxymethylglutathione in the cytosol. Formaldehyde glutathione ligase (spontaneous) (EC 4.4.1.22), spontaneous (no gene).
- Hydroxymethylglutathione + NAD+ <-> S-Formylglutathione + H+ + NADH in the cytosol. Formaldehyde dehydrogenase (EC 1.1.1.284), encoded by DPBBEEMP_00880.
- S-Formylglutathione + H2O -> Formate + Reduced glutathione + H+ in the cytosol. S-Formylglutathione hydralase (EC 3.1.2.12), encoded by DPBBEEMP_00154.
- Oxidized glutathione + H+ + NADPH <-> 2 Reduced glutathione + NADP+ in the cytosol. Glutathione oxidoreductase (EC 1.8.1.7), encoded by DPBBEEMP_03046.
- ATP + L-Glutamate + TRNA (Glu) -> AMP + L-Glutamyl-tRNA(Glu) + Diphosphate in the cytosol. Glutamyl-tRNA synthetase (EC 6.1.1.17, 6.1.1.24), encoded by DPBBEEMP_01863 or DPBBEEMP_04372.
- L-Glutamyl-tRNA(Glu) + H+ + NADPH -> L-Glutamate 1-semialdehyde + NADP+ + TRNA (Glu) in the cytosol. Glutamyl-tRNA reductase (EC 1.2.1.70), encoded by DPBBEEMP_00566.
- L-Glutamate 1-semialdehyde <-> 5-Amino-4-oxopentanoate in the cytosol. Glutamate-1-semialdehyde aminotransferase (EC 5.4.3.8), encoded by DPBBEEMP_01873.
- 2 5-Amino-4-oxopentanoate -> 2 H2O + H+ + Porphobilinogen in the cytosol. Porphobilinogen synthase (EC 4.2.1.24), encoded by DPBBEEMP_02226.
- H2O + 4 Porphobilinogen -> Hydroxymethylbilane + 4 Ammonium in the cytosol. Hydroxymethylbilane synthase (EC 2.5.1.61, 4.3.1.8), encoded by DPBBEEMP_03951.
- Hydroxymethylbilane -> H2O + Uroporphyrinogen III in the cytosol. Uroporphyrinogen-III synthase (EC 4.2.1.75), encoded by DPBBEEMP_03950.
- 2 S-Adenosyl-L-methionine + Uroporphyrinogen III -> 2 S-Adenosyl-L-homocysteine + Dihydrosirohydrochlorin + H+ in the cytosol. Uroporphyrinogen methyltransferase (EC 2.1.1.107), encoded by DPBBEEMP_01450 or DPBBEEMP_03169 or DPBBEEMP_03949.
- Dihydrosirohydrochlorin + NAD+ -> H+ + NADH + Sirohydrochlorin in the cytosol. Sirohydrochlorin dehydrogenase (NAD) (EC 1.3.1.76), encoded by DPBBEEMP_01450 or DPBBEEMP_03169.
- Fe2+ + Sirohydrochlorin -> 3 H+ + Siroheme in the cytosol. Sirohydrochlorin ferrochelatase (EC 4.99.1.4), encoded by DPBBEEMP_01450 or DPBBEEMP_03169.
- 4 H+ + Uroporphyrinogen III -> 4 CO2 + Coproporphyrinogen III in the cytosol. Uroporphyrinogen decarboxylase (uroporphyrinogen III) (EC 4.1.1.37), encoded by DPBBEEMP_04271.
- Coproporphyrinogen III + 2 H+ + O2 -> 2 CO2 + 2 H2O + Protoporphyrinogen IX in the cytosol. Coproporphyrinogen oxidase (O2 required) (EC 1.3.3.3), encoded by DPBBEEMP_03474.
- 1.5 O2 + Protoporphyrinogen IX -> 3 H2O + Protoporphyrin in the cytosol. Protoporphyrinogen oxidase (aerobic) (EC 1.3.3.4), encoded by DPBBEEMP_00568 or DPBBEEMP_03948 or DPBBEEMP_03994.
- Fe2+ + Protoporphyrin -> 2 H+ + Protoheme in the cytosol. Ferrochelatase (EC 4.99.1.1), encoded by DPBBEEMP_02098 or DPBBEEMP_02538 or DPBBEEMP_03479.
- Farnesyl diphosphate + H2O + Protoheme -> Heme O C49H56FeN4O5 + Diphosphate in the cytosol. Heme O synthase (EC 2.5.1.-), encoded by DPBBEEMP_02164.
- 3 Fumarate + Protoporphyrinogen IX -> Protoporphyrin + 3 Succinate in the cytosol. Protoporphyrinogen oxidase (anaerobic) (EC 1.3.3.4), encoded by DPBBEEMP_03994.
- 2 S-Adenosyl-L-methionine + Coproporphyrinogen III -> 2 CO2 + 2 5'-Deoxyadenosine + 2 L-Methionine + Protoporphyrinogen IX in the cytosol. Oxygen Independent coproporphyrinogen-III oxidase (EC 1.3.98.3, 1.3.99.22), encoded by DPBBEEMP_01297 or DPBBEEMP_04064.
- 5'-Deoxyadenosine + H2O -> 5'-deoxyribose + Adenine in the cytosol. 5'-deoxyadenosine nuclosidase, encoded by DPBBEEMP_01878.
- L-Glutamate 1-semialdehyde + H2O + NADP+ -> L-Glutamate + 2 H+ + NADPH in the cytosol. GSEALD, no gene assigned.
- L-Glutamate + 2-Oxo-3-hydroxy-4-phosphobutanoate <-> 2-Oxoglutarate + O-Phospho-4-hydroxy-L-threonine in the cytosol. O-Phospho-4-hydroxy-L-threonine:2-oxoglutarate aminotransferase (EC 2.6.1.52), encoded by DPBBEEMP_02921.
- 2-Oxoglutarate + H+ + Thiamine diphosphate -> CO2 + Succinate semialdehyde-thiamin diphosphate anion in the cytosol. 2-oxoglutarate decarboxylase (EC 4.1.1.71), encoded by DPBBEEMP_00091.
- Isochorismate + Succinate semialdehyde-thiamin diphosphate anion -> 2-Succinyl-6-hydroxy-2,4-cyclohexadiene-1-carboxylate + Pyruvate + Thiamine diphosphate in the cytosol. 2-succinyl-6-hydroxy-2,4-cyclohexadiene 1-carboxylate synthase, encoded by DPBBEEMP_00091.
- 2-Succinyl-6-hydroxy-2,4-cyclohexadiene-1-carboxylate -> H2O + O-Succinylbenzoate in the cytosol. O-succinylbenzoate-CoA synthase (EC 4.2.1.113), encoded by DPBBEEMP_00094.
- ATP + CoA + O-Succinylbenzoate -> AMP + Diphosphate + O-Succinylbenzoyl-CoA in the cytosol. O-succinylbenzoate-CoA ligase (EC 6.2.1.26), encoded by DPBBEEMP_00095.
- H+ + O-Succinylbenzoyl-CoA -> 1,4-dihydroxy-2-napthoyl-CoA + H2O in the cytosol. 1,4-dihydroxy-2-napthoyl-CoA synthase, encoded by DPBBEEMP_00093.
- 1,4-dihydroxy-2-napthoyl-CoA + H2O -> CoA + 1,4-Dihydroxy-2-naphthoate + H+ in the cytosol. 1,4-dihydroxy-2-napthoyl-CoA thioesterase, encoded by DPBBEEMP_02322 or DPBBEEMP_03074 or DPBBEEMP_04084.
- 1,4-Dihydroxy-2-naphthoate + H+ + All-trans-Octaprenyl diphosphate -> 2-Demethylmenaquinol 8 + CO2 + Diphosphate in the cytosol. 1,4-dihydroxy-2-naphthoate octaprenyltransferase (EC 2.5.1.74), encoded by DPBBEEMP_04157.
- 2-Demethylmenaquinol 8 + S-Adenosyl-L-methionine -> S-Adenosyl-L-homocysteine + H+ + Menaquinol 8 in the cytosol. S-adenosylmethione:2-demthylmenaquinole methyltransferase (menaquinone 8) (EC 2.1.1.163), encoded by DPBBEEMP_03978.
- O-Succinylbenzoyl-CoA -> CoA + 1,4-Dihydroxy-2-naphthoate in the cytosol. Naphthoate synthase (EC 4.1.3.36), encoded by DPBBEEMP_00093.
- Glyceraldehyde 3-phosphate + H+ + Pyruvate -> CO2 + 1-deoxy-D-xylulose 5-phosphate in the cytosol. 1-deoxy-D-xylulose 5-phosphate synthase (EC 2.2.1.7), encoded by DPBBEEMP_02176.
- 1-deoxy-D-xylulose 5-phosphate + H+ + NADPH -> 2-C-methyl-D-erythritol 4-phosphate + NADP+ in the cytosol. 1-deoxy-D-xylulose reductoisomerase (EC 1.1.1.267), encoded by DPBBEEMP_01892.
- 2-C-methyl-D-erythritol 4-phosphate + CTP + H+ -> 4-(cytidine 5'-diphospho)-2-C-methyl-D-erythritol + Diphosphate in the cytosol. 2-C-methyl-D-erythritol 4-phosphate cytidylyltransferase (EC 2.7.7.60), encoded by DPBBEEMP_01456.
- 4-(cytidine 5'-diphospho)-2-C-methyl-D-erythritol + ATP -> 2-phospho-4-(cytidine 5'-diphospho)-2-C-methyl-D-erythritol + ADP + H+ in the cytosol. 4-(cytidine 5'-diphospho)-2-C-methyl-D-erythritol kinase (EC 2.7.1.148), encoded by DPBBEEMP_00564.
- 2-phospho-4-(cytidine 5'-diphospho)-2-C-methyl-D-erythritol -> 2-C-methyl-D-erythritol 2,4-cyclodiphosphate + CMP in the cytosol. 2-C-methyl-D-erythritol 2,4-cyclodiphosphate synthase (EC 4.6.1.12), encoded by DPBBEEMP_01457.
- 2-C-methyl-D-erythritol 2,4-cyclodiphosphate + NADH -> 1-hydroxy-2-methyl-2-(E)-butenyl 4-diphosphate + H2O + NAD+ in the cytosol. 2C-methyl-D-erythritol 2,4 cyclodiphosphate dehydratase, encoded by DPBBEEMP_03426.
- 1-hydroxy-2-methyl-2-(E)-butenyl 4-diphosphate + H+ + NADH -> Dimethylallyl diphosphate + H2O + NAD+ in the cytosol. 1-hydroxy-2-methyl-2-(E)-butenyl 4-diphosphate reductase (dmpp) (EC 1.17.1.2), encoded by DPBBEEMP_01759 or DPBBEEMP_02916.
- Dimethylallyl diphosphate + Isopentenyl diphosphate -> Geranyl diphosphate + Diphosphate in the cytosol. Dimethylallyltranstransferase (EC 2.5.1.1), encoded by DPBBEEMP_02175.
- Geranyl diphosphate + Isopentenyl diphosphate -> Farnesyl diphosphate + Diphosphate in the cytosol. Geranyltranstransferase (EC 2.5.1.10), encoded by DPBBEEMP_02175.
- Farnesyl diphosphate + 5 Isopentenyl diphosphate -> All-trans-Octaprenyl diphosphate + 5 Diphosphate in the cytosol. Octaprenyl pyrophosphate synthase (EC 2.5.1.90), encoded by DPBBEEMP_01016.
- 4-Hydroxybenzoate + All-trans-Octaprenyl diphosphate -> 3-Octaprenyl-4-hydroxybenzoate + Diphosphate in the cytosol. Hydroxybenzoate octaprenyltransferase (EC 2.5.1.39), encoded by DPBBEEMP_03233.
- 3-Octaprenyl-4-hydroxybenzoate + H+ -> 2-Octaprenylphenol + CO2 in the cytosol. Octaprenyl-hydroxybenzoate decarboxylase (EC 4.1.1.98), encoded by DPBBEEMP_00044 or DPBBEEMP_03987 or (DPBBEEMP_00044 and DPBBEEMP_03987).
- 2-Octaprenylphenol + 0.5 O2 -> 2-Octaprenyl-6-hydroxyphenol in the cytosol. 2-Octaprenylphenol hydroxylase, encoded by DPBBEEMP_03981.
- 2-Octaprenylphenol + H+ + NADPH + O2 -> 2-Octaprenyl-6-hydroxyphenol + H2O + NADP+ in the cytosol. 2-Octaprenylphenol hydroxylase (NADPH), encoded by DPBBEEMP_01331.
- Farnesyl diphosphate + 8 Isopentenyl diphosphate + H+ -> 8 Diphosphate + Undecaprenyl diphosphate in the cytosol. Undecaprenyl diphosphate synthase (EC 2.5.1.31), encoded by DPBBEEMP_01893.
- Isopentenyl diphosphate <-> Dimethylallyl diphosphate in the cytosol. Isopentenyl-diphosphate D-isomerase (EC 5.3.3.2), encoded by DPBBEEMP_00056 or DPBBEEMP_01349.
- 1-hydroxy-2-methyl-2-(E)-butenyl 4-diphosphate + H+ + NADH -> H2O + Isopentenyl diphosphate + NAD+ in the cytosol. 1-hydroxy-2-methyl-2-(E)-butenyl 4-diphosphate reductase (ipdp) (EC 1.17.1.2), encoded by DPBBEEMP_01759 or DPBBEEMP_02916.
- 1-deoxy-D-xylulose 5-phosphate + NAD+ + O-Phospho-4-hydroxy-L-threonine -> CO2 + 2 H2O + H+ + NADH + Pyridoxine 5'-phosphate + Phosphate in the cytosol. Pyridoxine 5'-phosphate synthase, encoded by DPBBEEMP_03382 or (DPBBEEMP_01775 and DPBBEEMP_03382).
- O2 + Pyridoxine 5'-phosphate -> Hydrogen peroxide + Pyridoxal 5'-phosphate in the cytosol. Pyridoxine 5'-phosphate oxidase (EC 1.4.3.5), encoded by DPBBEEMP_04201.
- D-Alanine + Pyridoxal 5'-phosphate -> Pyridoxamine 5'-phosphate + Pyruvate in the cytosol. D-alanine transaminase, encoded by DPBBEEMP_02955 or DPBBEEMP_03398 or (DPBBEEMP_02955 and DPBBEEMP_03398).
- H2O + O2 + Pyridoxamine 5'-phosphate -> Hydrogen peroxide + Ammonium + Pyridoxal 5'-phosphate in the cytosol. Pyridoxamine 5'-phosphate oxidase (EC 1.4.3.5), encoded by DPBBEEMP_04201.
- L-Alanine + Pyridoxal 5'-phosphate -> Pyridoxamine 5'-phosphate + Pyruvate in the cytosol. Alanine transaminase, encoded by DPBBEEMP_02955 or DPBBEEMP_03398 or (DPBBEEMP_02955 and DPBBEEMP_03398).
- H2O + Pyridoxal 5'-phosphate -> Phosphate + Pyridoxal in the cytosol. Pyridoxal 5-phosphate phosphatase (EC 3.1.3.74), encoded by DPBBEEMP_02142 or DPBBEEMP_03849 or DPBBEEMP_03968 or DPBBEEMP_04132.
- ATP + Pyridoxal -> ADP + H+ + Pyridoxal 5'-phosphate in the cytosol. Pyridoxal kinase (EC 2.7.1.35), encoded by DPBBEEMP_03485 or DPBBEEMP_04199.
- H2O + Pyridoxine 5'-phosphate -> Phosphate + Pyridoxine in the cytosol. Pyridoxine 5-phosphate phosphatase (EC 3.1.3.74), encoded by DPBBEEMP_03849.
- ATP + Pyridoxine -> ADP + H+ + Pyridoxine 5'-phosphate in the cytosol. Pyridoxine kinase (EC 2.7.1.35), encoded by DPBBEEMP_03485.
- ATP + L-Cysteine + 1-deoxy-D-xylulose 5-phosphate + L-Tyrosine -> 4-Hydroxy-benzyl alcohol + 4-Methyl-5-(2-phosphoethyl)-thiazole + L-Alanine + AMP + CO2 + H2O + H+ + Diphosphate in the cytosol. Thiazole phosphate synthesis, encoded by DPBBEEMP_01410 or DPBBEEMP_02168 or DPBBEEMP_02178 or (DPBBEEMP_02173 and DPBBEEMP_03408 and DPBBEEMP_04277 and DPBBEEMP_04279 and DPBBEEMP_04280) or (DPBBEEMP_02173 and DPBBEEMP_03408 and DPBBEEMP_04277 and DPBBEEMP_04278 and DPBBEEMP_04279 and DPBBEEMP_04280).
- 2-Methyl-4-amino-5-hydroxymethylpyrimidine diphosphate + 4-Methyl-5-(2-phosphoethyl)-thiazole + H+ -> Diphosphate + Thiamin monophosphate in the cytosol. Thiamine-phosphate diphosphorylase (EC 2.5.1.3), encoded by DPBBEEMP_04276.
- ATP + Thiamin monophosphate -> ADP + Thiamine diphosphate in the cytosol. Thiamine-phosphate kinase (EC 2.7.4.16), encoded by DPBBEEMP_02173 or DPBBEEMP_02178.
- H2O + Thiamine diphosphate -> H+ + Phosphate + Thiamin monophosphate in the cytosol. Thiamin pyrophosphatase (EC 3.6.1.-, 3.6.1.15), encoded by DPBBEEMP_02431.
- L-Alanine + H+ + Pimeloyl-CoA <-> 8-Amino-7-oxononanoate + CO2 + CoA in the cytosol. 8-amino-7-oxononanoate synthase (EC 2.3.1.47), encoded by DPBBEEMP_03860.
- 8-Amino-7-oxononanoate + S-Adenosyl-L-methionine <-> S-Adenosyl-4-methylthio-2-oxobutanoate + 7,8-Diaminononanoate in the cytosol. Adenosylmethionine-8-amino-7-oxononanoate transaminase (EC 2.6.1.62), encoded by DPBBEEMP_03858.
- ATP + CO2 + 7,8-Diaminononanoate -> ADP + Dethiobiotin + 3 H+ + Phosphate in the cytosol. Dethiobiotin synthase (EC 6.3.3.3), encoded by DPBBEEMP_03758 or DPBBEEMP_03862.
- S-Adenosyl-L-methionine + Dethiobiotin + Sulfur -> Biotin + 5'-Deoxyadenosine + H+ + L-Methionine in the cytosol. Biotin synthase (EC 2.8.1.6), encoded by DPBBEEMP_03859.
- 2-Oxoglutarate + H+ + Isochorismate -> 2-succinyl-5-enolpyruvyl-6-hydroxy-3-cyclohexene-1-carboxylate + CO2 in the cytosol. 2-succinyl-5-enolpyruvyl-6-hydroxy-3-cyclohexene-1-carboxylate synthase (EC 2.2.1.9), encoded by DPBBEEMP_00091.
- 2-succinyl-5-enolpyruvyl-6-hydroxy-3-cyclohexene-1-carboxylate -> 2-Succinyl-6-hydroxy-2,4-cyclohexadiene-1-carboxylate + Pyruvate in the cytosol. 2-succinyl-6-hydroxy-2,4-cyclohexadiene 1-carboxylate synthase (EC 4.2.99.20), encoded by DPBBEEMP_00092 or DPBBEEMP_00711.
- H2O + O-Phospho-4-hydroxy-L-threonine -> 4-Hydroxy-L-threonine + Phosphate in the cytosol. 4-Hydroxy-L-threonine synthase (EC 4.2.3.1), encoded by DPBBEEMP_01737.
- 4-Hydroxy-L-threonine + ATP -> ADP + H+ + O-Phospho-4-hydroxy-L-threonine in the cytosol. 4-Hydroxy-L-threonine kinase (EC 2.7.1), encoded by DPBBEEMP_01736.
- Chorismate + L-Glutamine -> 4-amino-4-deoxychorismate + L-Glutamate in the cytosol. 4-amino-4-deoxychorismate synthase (EC 2.6.1.85), encoded by DPBBEEMP_00482 and DPBBEEMP_03177.
- 4-amino-4-deoxychorismate -> 4-Aminobenzoate + H+ + Pyruvate in the cytosol. 4-aminobenzoate synthase (EC 4.1.3.38), encoded by DPBBEEMP_02468 or DPBBEEMP_03232.
- Adenosyl cobinamide + ATP -> Adenosyl cobinamide phosphate + ADP + H+ in the cytosol. Adenosyl cobinamide kinase (EC 2.7.1.156), encoded by DPBBEEMP_02458.
- 2-Demethylmenaquinone 8 + S-Adenosyl-L-methionine -> S-Adenosyl-L-homocysteine + H+ + Menaquinone 8 in the cytosol. S-adenosylmethione:2-demethylmenaquinone methyltransferase, encoded by DPBBEEMP_03978 or DPBBEEMP_04259.
- L-Aspartate + Menaquinone 8 -> H+ + Iminoaspartate + Menaquinol 8 in the cytosol. L-aspartate oxidase, encoded by DPBBEEMP_03371.
- Dihydroxyacetone phosphate + Iminoaspartate -> 2 H2O + Phosphate + Quinolinate in the cytosol. Quinolinate synthase (EC 2.5.1.72), encoded by DPBBEEMP_03833.
- 2 H+ + 5-Phospho-alpha-D-ribose 1-diphosphate + Quinolinate -> CO2 + Nicotinate D-ribonucleotide + Diphosphate in the cytosol. Nicotinate-nucleotide diphosphorylase (carboxylating) (EC 2.4.2.19), encoded by DPBBEEMP_01831.
- 5-amino-1-(5-phospho-D-ribosyl)imidazole + H2O + NAD+ -> 4-Amino-2-methyl-5-phosphomethylpyrimidine + 2 Formate + 3 H+ + NADH in the cytosol. 4-amino-2-methyl-5-phosphomethylpyrimidine synthetase, encoded by DPBBEEMP_04275.
- 4-Amino-2-methyl-5-phosphomethylpyrimidine + ATP -> 2-Methyl-4-amino-5-hydroxymethylpyrimidine diphosphate + ADP in the cytosol. Phosphomethylpyrimidine kinase (EC 2.7.4.7), encoded by DPBBEEMP_00202.
- 2-Methyl-4-amino-5-hydroxymethylpyrimidine diphosphate + H2O -> 4-Amino-2-methyl-5-phosphomethylpyrimidine + H+ + Phosphate in the cytosol. 2-Methyl-4-amino-5-hydroxymethylpyrimidine diphosphatase, encoded by DPBBEEMP_02142 or DPBBEEMP_02431.
- L-Aspartate + H+ -> Beta-Alanine + CO2 in the cytosol. Aspartate 1-decarboxylase (EC 4.1.1.11, 4.1.1.15), encoded by DPBBEEMP_01858.
- Beta-Alanine + ATP + (R)-Pantoate -> AMP + H+ + (R)-Pantothenate + Diphosphate in the cytosol. Pantothenate synthase (EC 6.3.2.1), encoded by DPBBEEMP_01859.
- ATP + (R)-Pantothenate -> D-4'-Phosphopantothenate + ADP + H+ in the cytosol. Pantothenate kinase (EC 2.7.1.33), encoded by DPBBEEMP_02577.
- D-4'-Phosphopantothenate + CTP + L-Cysteine -> N-((R)-4-Phosphopantothenoyl)-L-cysteine + CMP + H+ + Diphosphate in the cytosol. Phosphopantothenate-cysteine ligase (EC 6.3.2.5), encoded by DPBBEEMP_02676.
- N-((R)-4-Phosphopantothenoyl)-L-cysteine + H+ -> CO2 + Pantetheine 4'-phosphate in the cytosol. Phosphopantothenoylcysteine decarboxylase (EC 4.1.1.36), encoded by DPBBEEMP_02676.
- ATP + H+ + Pantetheine 4'-phosphate -> Dephospho-CoA + Diphosphate in the cytosol. Pantetheine-phosphate adenylyltransferase (EC 2.7.7.3), encoded by DPBBEEMP_01283 or DPBBEEMP_02671.
- ATP + Dephospho-CoA -> ADP + CoA + H+ in the cytosol. Dephospho-CoA kinase (EC 2.7.1.24), encoded by DPBBEEMP_01826.
- L-Aspartate + Ubiquinone-8 -> H+ + Iminoaspartate + Ubiquinol-8 in the cytosol. L-aspartate oxidase, encoded by DPBBEEMP_03371.
- L-Aspartate + Fumarate -> H+ + Iminoaspartate + Succinate in the cytosol. L-aspartate oxidase (EC 1.5.99), encoded by DPBBEEMP_03371.
- L-Aspartate + O2 -> Hydrogen peroxide + H+ + Iminoaspartate in the cytosol. L-aspartate oxidase (EC 1.4.3.16), encoded by DPBBEEMP_03371.
- ATP + CoA + Pimelate -> AMP + Pimeloyl-CoA + Diphosphate in the cytosol. 6-carboxyhexanoate-CoA ligase (EC 6.2.1.14), no gene assigned.
- Chorismate -> 4-Hydroxybenzoate + Pyruvate in the cytosol. Chorismate pyruvate lyase (EC 4.1.3.40), encoded by DPBBEEMP_02468 or DPBBEEMP_03232.
- ATP + Cob-I-yrinate-a-c-diamide + H+ <-> Adenosyl-cobyrinate-a-c-diamide + Inorganic triphosphate in the cytosol. Cob I yrinate a c diamide adenosyltransferase 1, encoded by DPBBEEMP_00630.
- ATP + Cob-I-yrinate-a-c-diamide + H2O -> Adenosyl-cobyrinate-a-c-diamide + Phosphate + Diphosphate in the cytosol. Cob I yrinate a c diamide adenosyltransferase 2, no gene assigned.
- D-Ribulose 5-phosphate -> 3,4-dihydroxy-2-butanone 4-phosphate + Formate in the cytosol. 3,4-Dihydroxy-2-butanone-4-phosphate synthase (EC 4.1.99.12), encoded by DPBBEEMP_01152.
- 4-(1-D-Ribitylamino)-5-aminouracil + 3,4-dihydroxy-2-butanone 4-phosphate -> 6,7-Dimethyl-8-(1-D-ribityl)lumazine + 2 H2O + Phosphate in the cytosol. Riboflavin synthase (EC 2.5.1.78, 2.5.1.9), encoded by DPBBEEMP_02180 or DPBBEEMP_04228.
- 2 6,7-Dimethyl-8-(1-D-ribityl)lumazine -> 4-(1-D-Ribitylamino)-5-aminouracil + Riboflavin C17H20N4O6 in the cytosol. Riboflavin synthase (EC 2.5.1.9), encoded by DPBBEEMP_02180 or DPBBEEMP_04228.
- H+ + NADPH + Riboflavin C17H20N4O6 -> NADP+ + Reduced riboflavin in the cytosol. Flavin reductase (EC 1.5.1.30, 1.5.1.41), encoded by DPBBEEMP_03988 or (DPBBEEMP_01444 and DPBBEEMP_01445).
- H+ + NADH + Riboflavin C17H20N4O6 -> NAD+ + Reduced riboflavin in the cytosol. Flavin reductase (NAD) (EC 1.5.1.36, 1.5.1.41), encoded by DPBBEEMP_03988.
- ATP + Riboflavin C17H20N4O6 -> ADP + FMN C17H19N4O9P + H+ in the cytosol. Riboflavin kinase (EC 2.7.1.26), encoded by DPBBEEMP_01755.
- ATP + FMN C17H19N4O9P + H+ -> FAD + Diphosphate in the cytosol. FMN adenylyltransferase (EC 2.7.7.2), encoded by DPBBEEMP_01755.
- FMN C17H19N4O9P + H+ + NADH -> Reduced FMN + NAD+ in the cytosol. FMN reductase (EC 1.5.1.-, 1.5.1.36, 1.5.1.39, 1.5.1.41, 1.5.1.42), encoded by DPBBEEMP_02890 or DPBBEEMP_03988.
- FMN C17H19N4O9P + H+ + NADPH -> Reduced FMN + NADP+ in the cytosol. FMN reductase (EC 1.5.1.-, 1.5.1.38, 1.5.1.39), encoded by DPBBEEMP_00809 or DPBBEEMP_02890 or DPBBEEMP_03988 or (DPBBEEMP_01444 and DPBBEEMP_01445).
- 2,3-dihydroxybenzoylserine + H2O -> 2,3-Dihydroxybenzoate + L-Serine in the cytosol. 2 3 dihydroxybenzoylserine hydrolase, no gene assigned.
- 2,3-Dihydro-2,3-dihydroxybenzoate + NAD+ <-> 2,3-Dihydroxybenzoate + H+ + NADH in the cytosol. 2,3-dihydro-2,3-dihydroxybenzoate dehydrogenase (EC 1.3.1.28), encoded by DPBBEEMP_00172 or DPBBEEMP_02001 or DPBBEEMP_02981.
- 2,3-Dihydroxybenzoate + ATP + H+ -> (2,3-Dihydroxybenzoyl)adenylate + Diphosphate in the cytosol. 2,3-dihydroxybenzoate adenylate synthase (EC 2.7.7.58), encoded by DPBBEEMP_02003.
- 3 (2,3-Dihydroxybenzoyl)adenylate + 3 L-seryl-AMP -> 6 AMP + Enterochelin + 10 H+ in the cytosol. Enterochelin synthase, encoded by DPBBEEMP_02014.
- ATP + H+ + L-Serine <-> Diphosphate + L-seryl-AMP in the cytosol. (L-seryl)adenylate synthase, encoded by DPBBEEMP_02010.
- Dihydromonapterin + H+ + NADPH -> NADP+ + Tetrahydromonapterin in the cytosol. Dihydromonapterin reductase, encoded by DPBBEEMP_03802.
- ATP + 1-deoxy-D-xylulose -> ADP + 1-deoxy-D-xylulose 5-phosphate + H+ in the cytosol. 1-Deoxy-D-xylulose kinase (EC 2.7.1), encoded by DPBBEEMP_02611.
- D-Erythrose 4-phosphate + H2O + NAD+ <-> 4-Phospho-D-erythronate + 2 H+ + NADH in the cytosol. Erythrose 4-phosphate dehydrogenase (EC 1.2.1.72), encoded by DPBBEEMP_00513 or DPBBEEMP_01315 or DPBBEEMP_02403.
- 4-Phospho-D-erythronate + NAD+ <-> H+ + NADH + 2-Oxo-3-hydroxy-4-phosphobutanoate in the cytosol. Erythronate 4-phosphate (4per) dehydrogenase (EC 1.1.1.290), encoded by DPBBEEMP_00035.
- FAD + H+ + NADH -> FADH2 + NAD+ in the cytosol. FAD reductase (EC 1.5.1.36, 1.5.1.37, 1.5.1.45), encoded by DPBBEEMP_03988.
- FAD + H+ + NADPH -> FADH2 + NADP+ in the cytosol. FAD reductase (EC 1.5.1.30, 1.5.1.45), encoded by DPBBEEMP_01444 and DPBBEEMP_01445.
- ATP + GDP -> AMP + H+ + Guanosine 3',5'-bis(diphosphate) in the cytosol. GDP diphosphokinase (EC 2.7.6.5), encoded by DPBBEEMP_01434 or DPBBEEMP_02687.
- H2O + Guanosine 3',5'-bis(diphosphate) -> GDP + Diphosphate in the cytosol. Guanosine-3',5'-bis(diphosphate) 3'-diphosphatase (EC 3.1.7.2), encoded by DPBBEEMP_02687.
- Reduced glutathione + H2O -> Cys Gly + L-Glutamate in the periplasm. Glutathione hydralase (periplasmic) (EC 3.4.19.13), encoded by DPBBEEMP_03115.
- GTP + H2O -> 2-Amino-4-hydroxy-6-(erythro-1,2,3-trihydroxypropyl)dihydropteridine triphosphate + Formate + H+ in the cytosol. GTP cyclohydrolase I (EC 3.5.4.16), encoded by DPBBEEMP_00156.
- 2-Amino-4-hydroxy-6-(erythro-1,2,3-trihydroxypropyl)dihydropteridine triphosphate + H2O -> Dihydroneopterin monophosphate + H+ + Diphosphate in the cytosol. Dihydroneopterin triphosphate pyrophosphatase (EC 3.6.1.67), encoded by DPBBEEMP_00427 or DPBBEEMP_01392 or DPBBEEMP_01823 or DPBBEEMP_03964.
- Dihydroneopterin monophosphate + H2O -> Dihydroneopterin + Phosphate in the cytosol. Dihydroneopterin monophosphate dephosphorylase (EC 3.6.1.-), encoded by DPBBEEMP_01392 or DPBBEEMP_03964.
- Dihydroneopterin <-> 6-hydroxymethyl dihydropterin + Glycolaldehyde in the cytosol. Dihydroneopterin aldolase reversible (EC 4.1.2.25), encoded by DPBBEEMP_01143.
- 6-hydroxymethyl dihydropterin + ATP -> 6-hydroxymethyl-dihydropterin pyrophosphate + AMP + H+ in the cytosol. 6-hydroxymethyl-dihydropterin pyrophosphokinase (EC 2.7.6.3), encoded by DPBBEEMP_01861.
- GTP + 3 H2O -> 2,5-Diamino-6-(ribosylamino)-4-(3H)-pyrimidinone 5'-phosphate + Formate + 2 H+ + Diphosphate in the cytosol. GTP cyclohydrolase II (25drapp) (EC 3.5.4.25), encoded by DPBBEEMP_00640.
- 2,5-Diamino-6-(ribosylamino)-4-(3H)-pyrimidinone 5'-phosphate + H2O + H+ -> 5-Amino-6-(5'-phosphoribosylamino)uracil + Ammonium in the cytosol. Diaminohydroxyphosphoribosylaminopryrimidine deaminase (25drapp) (EC 3.5.4.26), encoded by DPBBEEMP_02181.
- 5-Amino-6-(5'-phosphoribosylamino)uracil + H+ + NADPH -> 5-Amino-6-(5'-phosphoribitylamino)uracil + NADP+ in the cytosol. 5-amino-6-(5-phosphoribosylamino)uracil reductase (EC 1.1.1.193), encoded by DPBBEEMP_02181.
- 5-Amino-6-(5'-phosphoribitylamino)uracil + H2O -> 4-(1-D-Ribitylamino)-5-aminouracil + Phosphate in the cytosol. Pyrimidine phosphatase (EC 3.1.3.-, 3.1.3.104), encoded by DPBBEEMP_00023 or DPBBEEMP_02984 or DPBBEEMP_03211 or DPBBEEMP_03957.
- ATP + GTP -> AMP + Guanosine 3'-diphosphate 5'-triphosphate + H+ in the cytosol. GTP diphosphokinase (EC 2.7.6.5), encoded by DPBBEEMP_01434.
- Guanosine 3'-diphosphate 5'-triphosphate + H2O -> GTP + Diphosphate in the cytosol. Guanosine 3'-diphosphate 5'-triphosphate 3'-diphosphatase (EC 3.1.7.2), encoded by DPBBEEMP_02687.
- Guanosine 3'-diphosphate 5'-triphosphate + H2O -> H+ + Phosphate + Guanosine 3',5'-bis(diphosphate) in the cytosol. Guanosine-5'-triphosphate,3'-diphosphate diphosphatase (EC 3.6.1.11, 3.6.1.40), encoded by DPBBEEMP_03927.
- 4-Methyl-5-(2-hydroxyethyl)-thiazole + ATP -> 4-Methyl-5-(2-phosphoethyl)-thiazole + ADP + H+ in the cytosol. Hydroxyethylthiazole kinase (EC 2.7.1.50), encoded by DPBBEEMP_00201.
- 4-Amino-5-hydroxymethyl-2-methylpyrimidine + ATP -> 4-Amino-2-methyl-5-phosphomethylpyrimidine + ADP + H+ in the cytosol. Hydroxymethylpyrimidine kinase (ATP) (EC 2.7.1.49), encoded by DPBBEEMP_00202 or DPBBEEMP_03485 or DPBBEEMP_03490.
- Chorismate <-> Isochorismate in the cytosol. Isochorismate synthase (EC 5.4.4.2), no gene assigned.
- H2O + Isochorismate -> 2,3-Dihydro-2,3-dihydroxybenzoate + Pyruvate in the cytosol. Isochorismatase (EC 3.3.2.1), encoded by DPBBEEMP_00425 or DPBBEEMP_02002 or DPBBEEMP_02222.
- ATP + Lipoate + H+ -> Lipoyl-AMP + Diphosphate in the cytosol. Lipoate-ATP adenylate transferase (EC 2.7.7.63, 6.3.1.20), encoded by DPBBEEMP_01715.
- Lipoyl-AMP -> AMP + Lipoate (protein bound) in the cytosol. Lipoyl-adenylate protein ligase, encoded by DPBBEEMP_01715.
- 3-Methyl-2-oxobutanoate + H2O + 5,10-Methylenetetrahydrofolate -> 2-Dehydropantoate + 5,6,7,8-Tetrahydrofolate in the cytosol. 3-methyl-2-oxobutanoate hydroxymethyltransferase (EC 2.1.2.11), encoded by DPBBEEMP_01860.
- 2-Dehydropantoate + H+ + NADPH -> NADP+ + (R)-Pantoate in the cytosol. 2-dehydropantoate 2-reductase (EC 1.1.1.169), encoded by DPBBEEMP_00540 or DPBBEEMP_02167 or DPBBEEMP_03924.
- H2O + NAD+ -> AMP + 2 H+ + NMN in the cytosol. NAD diphosphatase (EC 3.6.1.22, 3.6.1.9), encoded by DPBBEEMP_03492 or DPBBEEMP_04272.
- ATP + H+ + NMN -> NAD+ + Diphosphate in the cytosol. Nicotinamide-nucleotide adenylyltransferase (EC 2.7.7.1, 2.7.7.18), encoded by DPBBEEMP_01719 or DPBBEEMP_01942.
- H2O + NMN -> Ammonium + Nicotinate D-ribonucleotide in the cytosol. Nicotinamide-nucleotide amidase (EC 3.5.1.42), encoded by DPBBEEMP_01504.
- ATP + NAD+ -> ADP + H+ + NADP+ in the cytosol. NAD kinase (EC 2.7.1.23), encoded by DPBBEEMP_03706.
- ATP + Deamino-NAD+ + Ammonium -> AMP + H+ + NAD+ + Diphosphate in the cytosol. NAD synthase (nh3) (EC 6.3.1.5, 6.3.5.1), encoded by DPBBEEMP_02372.
- H2O + NMN -> Phosphate + N Ribosylnicotinamide in the extracellular space. Nmn hydrolysis (EC 3.1.3.-, 3.1.3.5), encoded by DPBBEEMP_01443.
- H2O + Nicotinamide -> Nicotinate + Ammonium in the cytosol. Nicotinamidase (EC 3.5.1.19), encoded by DPBBEEMP_01056 or DPBBEEMP_02397 or DPBBEEMP_02610.
- ATP + H2O + Nicotinate + 5-Phospho-alpha-D-ribose 1-diphosphate -> ADP + Nicotinate D-ribonucleotide + Phosphate + Diphosphate in the cytosol. Nicotinic acid mononucleotide pyrophosphorylase (EC 6.3.4.21), encoded by DPBBEEMP_02896.
- ATP + Pyridoxamine -> ADP + H+ + Pyridoxamine 5'-phosphate in the cytosol. Pyridoxamine kinase (EC 2.7.1.35), encoded by DPBBEEMP_03485.
- ATP + N Ribosylnicotinamide -> ADP + H+ + NMN in the cytosol. Ribosylnicotinamide kinase (EC 2.7.1.22), encoded by DPBBEEMP_01719.
- ATP + Thiamin -> ADP + H+ + Thiamin monophosphate in the cytosol. Thiamine kinase (EC 2.7.1.89), encoded by DPBBEEMP_02458.
- S-Adenosyl-L-methionine + NADPH + L-Tyrosine -> P-Cresol + 5'-Deoxyadenosine + Dehydroglycine + H+ + L-Methionine + NADP+ in the cytosol. Tyrosine lyase (EC 4.1.99.19), encoded by DPBBEEMP_04279.
- FADH2 + 2 Iron (Fe3+) -> FAD + 2 Fe2+ + 2 H+ in the cytosol. Fe(III) reduction, encoded by DPBBEEMP_03988.
- [3Fe-4S] damaged iron-sulfur cluster + Fe2+ -> [4Fe-4S] iron-sulfur cluster in the cytosol. Iron-sulfur cluster repair, encoded by DPBBEEMP_01551.
- 2 [4Fe-4S] iron-sulfur cluster + 2 H+ + 2 Nitric oxide -> 2 [3Fe-4S] damaged iron-sulfur cluster + 2 Iron (Fe3+) + H2O + Nitrous oxide in the cytosol. Iron-sulfur cluster damage (nitrous oxide, spontaneous), spontaneous (no gene).

Genes: DPBBEEMP_02142, DPBBEEMP_02431, DPBBEEMP_03792, DPBBEEMP_03793, DPBBEEMP_01736, DPBBEEMP_01737, DPBBEEMP_01878, DPBBEEMP_02468, DPBBEEMP_03232, DPBBEEMP_00482, DPBBEEMP_03177, DPBBEEMP_02458, DPBBEEMP_02955, DPBBEEMP_03398, DPBBEEMP_03858, DPBBEEMP_03978, DPBBEEMP_04259, DPBBEEMP_04275, DPBBEEMP_03860, DPBBEEMP_02181, DPBBEEMP_01858, DPBBEEMP_03371, DPBBEEMP_03859, DPBBEEMP_00564, DPBBEEMP_00630, DPBBEEMP_03474, DPBBEEMP_01297, DPBBEEMP_04064, DPBBEEMP_01152, DPBBEEMP_03758, DPBBEEMP_03862, DPBBEEMP_00172, DPBBEEMP_02001, DPBBEEMP_02981, DPBBEEMP_02003, DPBBEEMP_01771, DPBBEEMP_03802, DPBBEEMP_00040, DPBBEEMP_04157, DPBBEEMP_00093, DPBBEEMP_02322, DPBBEEMP_03074, DPBBEEMP_04084, DPBBEEMP_01143, DPBBEEMP_01029, DPBBEEMP_02175, DPBBEEMP_01759, DPBBEEMP_02916, DPBBEEMP_01392, DPBBEEMP_03964, DPBBEEMP_00427, DPBBEEMP_01823, DPBBEEMP_01826, DPBBEEMP_00540, DPBBEEMP_02167, DPBBEEMP_03924, DPBBEEMP_01892, DPBBEEMP_02176, DPBBEEMP_02611, DPBBEEMP_00513, DPBBEEMP_01315, DPBBEEMP_02403, DPBBEEMP_02014, DPBBEEMP_03988, DPBBEEMP_01444, DPBBEEMP_01445, DPBBEEMP_00880, DPBBEEMP_02098, DPBBEEMP_02538, DPBBEEMP_03479, DPBBEEMP_01551, DPBBEEMP_01755, DPBBEEMP_02890, DPBBEEMP_00809, DPBBEEMP_01873, DPBBEEMP_01434, DPBBEEMP_02687, DPBBEEMP_03629, DPBBEEMP_00566, DPBBEEMP_01863, DPBBEEMP_04372, DPBBEEMP_03046, DPBBEEMP_03115, DPBBEEMP_01305, DPBBEEMP_00156, DPBBEEMP_00640, DPBBEEMP_03927, DPBBEEMP_03233, DPBBEEMP_02164, DPBBEEMP_00201, DPBBEEMP_03951, DPBBEEMP_00202, DPBBEEMP_03485, DPBBEEMP_03490, DPBBEEMP_01861, DPBBEEMP_00425, DPBBEEMP_02002, DPBBEEMP_02222, DPBBEEMP_00056, DPBBEEMP_01349, DPBBEEMP_01715, DPBBEEMP_03426, DPBBEEMP_01457, DPBBEEMP_01456, DPBBEEMP_01860, DPBBEEMP_03492, DPBBEEMP_04272, DPBBEEMP_03706, DPBBEEMP_02372, DPBBEEMP_02896, DPBBEEMP_01719, DPBBEEMP_01942, DPBBEEMP_01504, DPBBEEMP_01443, DPBBEEMP_01056, DPBBEEMP_02397, DPBBEEMP_02610, DPBBEEMP_01831, DPBBEEMP_01016, DPBBEEMP_02921, DPBBEEMP_00044, DPBBEEMP_03987, DPBBEEMP_03981, DPBBEEMP_01331, DPBBEEMP_00091, DPBBEEMP_01859, DPBBEEMP_04201, DPBBEEMP_03382, DPBBEEMP_01775, DPBBEEMP_03849, DPBBEEMP_00035, DPBBEEMP_00023, DPBBEEMP_02984, DPBBEEMP_03211, DPBBEEMP_03957, DPBBEEMP_02577, DPBBEEMP_02226, DPBBEEMP_02676, DPBBEEMP_00568, DPBBEEMP_03948, DPBBEEMP_03994, DPBBEEMP_01283, DPBBEEMP_02671, DPBBEEMP_04199, DPBBEEMP_03968, DPBBEEMP_04132, DPBBEEMP_03833, DPBBEEMP_02180, DPBBEEMP_04228, DPBBEEMP_02010, DPBBEEMP_00154, DPBBEEMP_00092, DPBBEEMP_00711, DPBBEEMP_01450, DPBBEEMP_03169, DPBBEEMP_00095, DPBBEEMP_00094, DPBBEEMP_01410, DPBBEEMP_02168, DPBBEEMP_02178, DPBBEEMP_02173, DPBBEEMP_03408, DPBBEEMP_04277, DPBBEEMP_04279, DPBBEEMP_04280, DPBBEEMP_04278, DPBBEEMP_04276, DPBBEEMP_01893, DPBBEEMP_03949, DPBBEEMP_03950, DPBBEEMP_04271

Subsystem: Cofactor and Prosthetic Group Biosynthesis